A KEGG organism pathway
Organism: Ectopseudomonas mendocina NK-01 (Prokaryotes > Bacteria > other Gammaproteobacteria > Ectopseudomonas) (part 1 of 2)
The steps and any description are KEGG's general ones. This genome's genes are matched to them by orthology.

Reaction sequence 1
Step 1: Benzoate <=> (1R,6S)-1,6-Dihydroxycyclohexa-2,4-diene-1-carboxylate. Benzoate + NADH + H+ + Oxygen <=> (1R,6S)-1,6-Dihydroxycyclohexa-2,4-diene-1-carboxylate + NAD+ (R05621, EC 1.14.12.10). Catalysed by benzoate/toluate 1,2-dioxygenase subunit alpha: MDS_4170; benzoate/toluate 1,2-dioxygenase subunit beta: MDS_4169; benzoate/toluate 1,2-dioxygenase reductase component: MDS_4168.
Step 2: (1R,6S)-1,6-Dihydroxycyclohexa-2,4-diene-1-carboxylate <=> Catechol. (1R,6S)-1,6-Dihydroxycyclohexa-2,4-diene-1-carboxylate + NAD+ <=> Catechol + NADH + CO2 + H+ (R00813, EC 1.3.1.25). Catalysed by dihydroxycyclohexadiene carboxylate dehydrogenase: MDS_4167.
Step 3: New starting compound: Toluate <=> cis-1,2-Dihydroxy-4-methylcyclohexa-3,5-diene-1-carboxylate. Toluate + Oxygen + NADH + H+ <=> cis-1,2-Dihydroxy-4-methylcyclohexa-3,5-diene-1-carboxylate + NAD+ (R05290, EC 1.14.12.-). Catalysed by benzoate/toluate 1,2-dioxygenase subunit alpha: MDS_4170; benzoate/toluate 1,2-dioxygenase subunit beta: MDS_4169; benzoate/toluate 1,2-dioxygenase reductase component: MDS_4168.
Step 4: cis-1,2-Dihydroxy-4-methylcyclohexa-3,5-diene-1-carboxylate <=> 4-Methylcatechol. cis-1,2-Dihydroxy-4-methylcyclohexa-3,5-diene-1-carboxylate + NAD+ <=> 4-Methylcatechol + CO2 + NADH + H+ (R05292, EC 1.3.1.67). Catalysed by dihydroxycyclohexadiene carboxylate dehydrogenase: MDS_4167.
Step 5: New starting compound: o-Toluate <=> 1,2-Dihydroxy-6-methylcyclohexa-3,5-dienecarboxylate. o-Toluate + Oxygen + NADH + H+ <=> 1,2-Dihydroxy-6-methylcyclohexa-3,5-dienecarboxylate + NAD+ (R05428, EC 1.14.12.-). Catalysed by benzoate/toluate 1,2-dioxygenase subunit alpha: MDS_4170; benzoate/toluate 1,2-dioxygenase subunit beta: MDS_4169; benzoate/toluate 1,2-dioxygenase reductase component: MDS_4168.
Step 6: 1,2-Dihydroxy-6-methylcyclohexa-3,5-dienecarboxylate <=> 2,3-Dihydroxytoluene. 1,2-Dihydroxy-6-methylcyclohexa-3,5-dienecarboxylate + NAD+ <=> 2,3-Dihydroxytoluene + NADH + CO2 + H+ (R05314, EC 1.3.1.68). Catalysed by dihydroxycyclohexadiene carboxylate dehydrogenase: MDS_4167.
Step 7: New starting compound: m-Methylbenzoate <=> 1,6-Dihydroxy-5-methylcyclohexa-2,4-dienecarboxylate. m-Methylbenzoate + NADH + Oxygen + H+ <=> 1,6-Dihydroxy-5-methylcyclohexa-2,4-dienecarboxylate + NAD+ (R05665, EC 1.14.12.-). Catalysed by benzoate/toluate 1,2-dioxygenase subunit alpha: MDS_4170; benzoate/toluate 1,2-dioxygenase subunit beta: MDS_4169; benzoate/toluate 1,2-dioxygenase reductase component: MDS_4168.
Step 8: 1,6-Dihydroxy-5-methylcyclohexa-2,4-dienecarboxylate <=> 2,3-Dihydroxytoluene. 1,6-Dihydroxy-5-methylcyclohexa-2,4-dienecarboxylate + NAD+ <=> 2,3-Dihydroxytoluene + CO2 + NADH + H+ (R05309, EC 1.3.1.-). Catalysed by dihydroxycyclohexadiene carboxylate dehydrogenase: MDS_4167.

Reaction sequence 2
Step 1: Oxaloacetate + Propanoyl-CoA <=> 2-Methylcitrate. 2-Methylcitrate + CoA <=> Propanoyl-CoA + Oxaloacetate + H2O (R00931, EC 2.3.3.5). Catalysed by 2-methylcitrate synthase: MDS_2639.
Step 2: 2-Methylcitrate <=> 2-Methyl-trans-aconitate. 2-Methylcitrate <=> 2-Methyl-trans-aconitate + H2O (R11263, EC 4.2.1.117). Catalysed by 2-methylcitrate dehydratase (2-methyl-trans-aconitate forming): MDS_2638.
Step 3: 2-Methyl-trans-aconitate <=> (Z)-But-2-ene-1,2,3-tricarboxylate (R11264, EC 5.3.3.-). Catalysed by 2-methylaconitate isomerase: MDS_2637.
Step 4: (Z)-But-2-ene-1,2,3-tricarboxylate <=> (2S,3R)-3-Hydroxybutane-1,2,3-tricarboxylate. (2S,3R)-3-Hydroxybutane-1,2,3-tricarboxylate <=> (Z)-But-2-ene-1,2,3-tricarboxylate + H2O (R04425, EC 4.2.1.99). Catalysed by aconitate hydratase 2 / 2-methylisocitrate dehydratase: MDS_2127; aconitate hydratase A / 2-methylisocitrate dehydratase: MDS_2995.
Step 5: (2S,3R)-3-Hydroxybutane-1,2,3-tricarboxylate <=> Succinate. (2S,3R)-3-Hydroxybutane-1,2,3-tricarboxylate <=> Pyruvate + Succinate (R00409, EC 4.1.3.30). Catalysed by isocitrate/methylisocitrate lyase: MDS_2362; methylisocitrate lyase: MDS_2640.
Step 6: Succinate <=> Fumarate. Quinone + Succinate <=> Hydroquinone + Fumarate (R02164, EC 1.3.5.1). Catalysed by succinate dehydrogenase flavoprotein subunit: MDS_2258; succinate dehydrogenase iron-sulfur subunit: MDS_2259; succinate dehydrogenase cytochrome b subunit: MDS_2256; succinate dehydrogenase membrane anchor subunit: MDS_2257.
Step 7: Fumarate <=> (S)-Malate. (S)-Malate <=> Fumarate + H2O (R01082, EC 4.2.1.2). Catalysed by fumarate hydratase, class I: MDS_3557; fumarate hydratase, class II: MDS_3157.
Step 8: (S)-Malate <=> Oxaloacetate. (S)-Malate + Quinone <=> Oxaloacetate + Hydroquinone (R00361, EC 1.1.5.4). Catalysed by malate dehydrogenase (quinone): MDS_3362, MDS_3979.

Reaction sequence 3
Step 1: D-Fructose 6-phosphate + D-Glyceraldehyde 3-phosphate <=> D-Erythrose 4-phosphate + D-Xylulose 5-phosphate (R01067, EC 2.2.1.1). Catalysed by transketolase: MDS_0492, MDS_1706, MDS_1707.
Step 2: D-Erythrose 4-phosphate + D-Fructose 6-phosphate <=> Sedoheptulose 7-phosphate + D-Glyceraldehyde 3-phosphate. Sedoheptulose 7-phosphate + D-Glyceraldehyde 3-phosphate <=> D-Erythrose 4-phosphate + D-Fructose 6-phosphate (R08575, EC 2.2.1.2). Catalysed by transaldolase: MDS_2966.
Step 3: Sedoheptulose 7-phosphate + D-Glyceraldehyde 3-phosphate <=> D-Ribose 5-phosphate + D-Xylulose 5-phosphate (R01641, EC 2.2.1.1). Catalysed by transketolase: MDS_0492, MDS_1706, MDS_1707.
Step 4: D-Xylulose 5-phosphate <=> D-Ribulose 5-phosphate. D-Ribulose 5-phosphate <=> D-Xylulose 5-phosphate (R01529, EC 5.1.3.1). Catalysed by ribulose-phosphate 3-epimerase: MDS_4333.
Step 5: D-Ribulose 5-phosphate <=> D-Ribose 5-phosphate. D-Ribose 5-phosphate <=> D-Ribulose 5-phosphate (R01056, EC 5.3.1.6). Catalysed by ribose 5-phosphate isomerase A: MDS_4554.

Reaction sequence 4
Step 1: Nitrate <=> Nitrite. Nitrite + Acceptor + H2O <=> Nitrate + Reduced acceptor (R00798, EC 1.7.99.-). Catalysed by assimilatory nitrate reductase catalytic subunit: MDS_2626; nitrate reductase (cytochrome): MDS_3258; nitrate reductase (cytochrome), electron transfer subunit: MDS_3259.
  Alternative to step 1: Nitrate => Nitrite. 2 Ferrocytochrome + Nitrate <=> 2 Ferricytochrome + Nitrite + H2O (R03071, EC 1.9.6.1). Catalysed by nitrate reductase (cytochrome): MDS_3258.
Step 2: Nitrite <=> Nitric oxide. Nitric oxide + H2O + Ferricytochrome c <=> Nitrite + Ferrocytochrome c + H+ (R00783, EC 1.7.2.1). Catalysed by nitrite reductase (NO-forming): MDS_0146. Alternatively: Nitric oxide + H2O + Oxidized azurin <=> Nitrite + Reduced azurin + H+ (R00785, EC 1.7.2.1). Catalysed by nitrite reductase (NO-forming): MDS_0146.
Step 3: Nitric oxide <=> Nitrous oxide. 2 Nitric oxide + 2 Ferrocytochrome c + 2 H+ <=> Nitrous oxide + 2 Ferricytochrome c + H2O (R00294, EC 1.7.2.5). Catalysed by nitric oxide reductase subunit C: MDS_0133; nitric oxide reductase subunit B: MDS_0132.
Step 4: Nitrous oxide <=> Nitrogen. Nitrogen + 2 Ferricytochrome c + H2O <=> Nitrous oxide + 2 Ferrocytochrome c + 2 H+ (R02804, EC 1.7.2.4). Catalysed by nitrous-oxide reductase: MDS_0139.

Reaction sequence 5
Step 1: beta-D-Glucose 6-phosphate <=> D-Glucono-1,5-lactone 6-phosphate. beta-D-Glucose 6-phosphate + NADP+ <=> D-Glucono-1,5-lactone 6-phosphate + NADPH + H+ (R02736, EC 1.1.1.363, 1.1.1.49). Catalysed by glucose-6-phosphate 1-dehydrogenase: MDS_3422, MDS_4830.
Step 2: D-Glucono-1,5-lactone 6-phosphate <=> 6-Phospho-D-gluconate. D-Glucono-1,5-lactone 6-phosphate + H2O <=> 6-Phospho-D-gluconate (R02035, EC 3.1.1.31). Catalysed by 6-phosphogluconolactonase: MDS_3421.
Step 3: 6-Phospho-D-gluconate <=> 2-Dehydro-3-deoxy-6-phospho-D-gluconate. 6-Phospho-D-gluconate <=> 2-Dehydro-3-deoxy-6-phospho-D-gluconate + H2O (R02036, EC 4.2.1.12). Catalysed by phosphogluconate dehydratase: MDS_1342.
Step 4: 2-Dehydro-3-deoxy-6-phospho-D-gluconate <=> D-Glyceraldehyde 3-phosphate + Pyruvate (R05605, EC 4.1.2.14). Catalysed by 2-dehydro-3-deoxyphosphogluconate aldolase / (4S)-4-hydroxy-2-oxoglutarate aldolase: MDS_3420.

Reaction sequence 6
Step 1: Sulfate <=> Adenylyl sulfate. ATP + Sulfate <=> Diphosphate + Adenylyl sulfate (R00529, EC 2.7.7.4). Catalysed by bifunctional enzyme CysN/CysC: MDS_0978; sulfate adenylyltransferase subunit 2: MDS_0977.
Step 2: Adenylyl sulfate <=> 3'-Phosphoadenylyl sulfate. ATP + Adenylyl sulfate <=> ADP + 3'-Phosphoadenylyl sulfate (R00509, EC 2.7.1.25). Catalysed by adenylylsulfate kinase: MDS_4778; bifunctional enzyme CysN/CysC: MDS_0978.
Step 3: 3'-Phosphoadenylyl sulfate <=> Sulfite. Thioredoxin + 3'-Phosphoadenylyl sulfate <=> Thioredoxin disulfide + Sulfite + Adenosine 3',5'-bisphosphate (R02021, EC 1.8.4.8). Catalysed by phosphoadenosine phosphosulfate reductase: MDS_2654.
Step 4: Sulfite <=> Hydrogen sulfide. Hydrogen sulfide + 3 NADP+ + 3 H2O <=> Sulfite + 3 NADPH + 3 H+ (R00858, EC 1.8.1.2). Catalysed by sulfite reductase (NADPH) flavoprotein alpha-component: MDS_0908; sulfite reductase (NADPH) hemoprotein beta-component: MDS_2575, MDS_3366.

Reaction sequence 7
Step 1: Catechol <=> cis,cis-Muconate. Catechol + Oxygen <=> cis,cis-Muconate (R00817, EC 1.13.11.1). Catalysed by catechol 1,2-dioxygenase: MDS_4186.
Step 2: cis,cis-Muconate <=> (S)-5-Oxo-2,5-dihydrofuran-2-acetate (R06989, EC 5.5.1.1). Catalysed by muconate cycloisomerase: MDS_4188.
Step 3: (S)-5-Oxo-2,5-dihydrofuran-2-acetate <=> 2-Oxo-2,3-dihydrofuran-5-acetate (R06990, EC 5.3.3.4). Catalysed by muconolactone D-isomerase: MDS_4187.
Step 4: 2-Oxo-2,3-dihydrofuran-5-acetate <=> 3-Oxoadipate. 2-Oxo-2,3-dihydrofuran-5-acetate + H2O <=> 3-Oxoadipate (R02991, EC 3.1.1.24). Catalysed by 3-oxoadipate enol-lactonase: MDS_1329, MDS_4157.

Reaction sequence 8
Step 1: Ectoine <=> N(alpha)-Acetyl-L-2,4-diaminobutyrate. Ectoine + H2O <=> N(alpha)-Acetyl-L-2,4-diaminobutyrate (R09800, EC 3.5.4.44). Catalysed by ectoine hydrolase: MDS_0056.
Step 2: N(alpha)-Acetyl-L-2,4-diaminobutyrate <=> L-2,4-Diaminobutanoate. N(alpha)-Acetyl-L-2,4-diaminobutyrate + H2O <=> L-2,4-Diaminobutanoate + Acetate (R09801, EC 3.5.1.125). Catalysed by N2-acetyl-L-2,4-diaminobutanoate deacetylase: MDS_0057.
Step 3: L-2,4-Diaminobutanoate <=> L-Aspartate 4-semialdehyde. L-Glutamate + L-Aspartate 4-semialdehyde <=> 2-Oxoglutarate + L-2,4-Diaminobutanoate (R06977, EC 2.6.1.76). Catalysed by diaminobutyrate-2-oxoglutarate transaminase: MDS_1793; L-2,4-diaminobutyrate transaminase: MDS_0068.
Step 4: L-Aspartate 4-semialdehyde <=> L-Aspartate. L-Aspartate 4-semialdehyde + NAD+ + H2O <=> L-Aspartate + NADH + H+ (R09805, EC 1.2.1.-). Catalysed by aspartate-semialdehyde dehydrogenase: MDS_0067.

Reaction sequence 9
Step 1: Nitrate <=> Nitrite. Reaction R00798 (MDS_2626, MDS_3258, MDS_3259), as in step 1 of reaction sequence 4.
Step 2: Nitrite <=> Ammonia. Ammonia + 3 NAD+ + 2 H2O <=> Nitrite + 3 NADH + 3 H+ (R00787, EC 1.7.1.4). Catalysed by nitrite reductase [NAD(P)H] small subunit: MDS_2625; nitrite reductase [NAD(P)H] large subunit: MDS_2624. Alternatively: Ammonia + 3 NADP+ + 2 H2O <=> Nitrite + 3 NADPH + 3 H+ (R00789, EC 1.7.1.4). Catalysed by nitrite reductase [NAD(P)H] small subunit: MDS_2625; nitrite reductase [NAD(P)H] large subunit: MDS_2624.

Reaction sequence 10
Step 1: Acetyl-CoA <=> Acetyl phosphate. Acetyl-CoA + Orthophosphate <=> CoA + Acetyl phosphate (R00230, EC 2.3.1.8). Catalysed by phosphate acetyltransferase: MDS_3947.
Step 2: Acetyl phosphate <=> Acetate. ATP + Acetate <=> ADP + Acetyl phosphate (R00315, EC 2.7.2.1). Catalysed by acetate kinase: MDS_3946.

Reaction sequence 11 (genes listed for only part of it)
Step 1: CO2 + D-Ribulose 1,5-bisphosphate <=> 3-Phospho-D-glycerate. Reaction R00024. No gene is listed for this step.
Step 2: 3-Phospho-D-glycerate <=> 3-Phospho-D-glyceroyl phosphate. ATP + 3-Phospho-D-glycerate <=> ADP + 3-Phospho-D-glyceroyl phosphate (R01512, EC 2.7.2.3). Catalysed by phosphoglycerate kinase: MDS_0494.
Step 3: 3-Phospho-D-glyceroyl phosphate <=> D-Glyceraldehyde 3-phosphate. D-Glyceraldehyde 3-phosphate + Orthophosphate + NAD+ <=> 3-Phospho-D-glyceroyl phosphate + NADH + H+ (R01061, EC 1.2.1.12). Catalysed by glyceraldehyde 3-phosphate dehydrogenase (phosphorylating): MDS_1341, MDS_1646.
Step 4: D-Glyceraldehyde 3-phosphate <=> Glycerone phosphate (R01015, EC 5.3.1.1). Catalysed by triosephosphate isomerase (TIM): MDS_3917.
Step 5: D-Glyceraldehyde 3-phosphate + Glycerone phosphate <=> D-Fructose 1,6-bisphosphate. D-Fructose 1,6-bisphosphate <=> Glycerone phosphate + D-Glyceraldehyde 3-phosphate (R01068, EC 4.1.2.13). Catalysed by fructose-bisphosphate aldolase, class II: MDS_0497.
Step 6: D-Fructose 1,6-bisphosphate <=> D-Fructose 6-phosphate. D-Fructose 1,6-bisphosphate + H2O <=> D-Fructose 6-phosphate + Orthophosphate (R00762, EC 3.1.3.11). Catalysed by fructose-1,6-bisphosphatase I: MDS_0546.
Step 7: D-Fructose 6-phosphate + D-Glyceraldehyde 3-phosphate <=> D-Erythrose 4-phosphate + D-Xylulose 5-phosphate. Reaction R01067 (MDS_0492, MDS_1706, MDS_1707), as in step 1 of reaction sequence 3.
Step 8: D-Erythrose 4-phosphate + Glycerone phosphate <=> Sedoheptulose 1,7-bisphosphate. Sedoheptulose 1,7-bisphosphate <=> Glycerone phosphate + D-Erythrose 4-phosphate (R01829, EC 4.1.2.13). Catalysed by fructose-bisphosphate aldolase, class II: MDS_0497.
Step 9: From the product of step 7: D-Erythrose 4-phosphate + D-Fructose 6-phosphate <=> Sedoheptulose 7-phosphate + D-Glyceraldehyde 3-phosphate. Reaction R08575 (MDS_2966), as in step 2 of reaction sequence 3.
Step 10: From the product of step 8: Sedoheptulose 1,7-bisphosphate <=> Sedoheptulose 7-phosphate. Reaction R01845. No gene is listed for this step.
Step 11: Sedoheptulose 7-phosphate + D-Glyceraldehyde 3-phosphate <=> D-Ribose 5-phosphate + D-Xylulose 5-phosphate. Reaction R01641 (MDS_0492, MDS_1706, MDS_1707), as in step 3 of reaction sequence 3.
Step 12: D-Ribose 5-phosphate <=> D-Ribulose 5-phosphate. Reaction R01056 (MDS_4554), as in step 5 of reaction sequence 3.
Step 13: From the product of step 11: D-Xylulose 5-phosphate <=> D-Ribulose 5-phosphate. Reaction R01529 (MDS_4333), as in step 4 of reaction sequence 3.
Step 14: D-Ribulose 5-phosphate <=> D-Ribulose 1,5-bisphosphate. Reaction R01523. No gene is listed for this step.

Reaction sequence 12 (genes listed for only part of it)
Step 1: beta-D-Glucose 6-phosphate <=> D-Glucono-1,5-lactone 6-phosphate. Reaction R02736 (MDS_3422, MDS_4830), as in step 1 of reaction sequence 5. Alternatively: beta-D-Glucose 6-phosphate + NAD+ <=> D-Glucono-1,5-lactone 6-phosphate + NADH + H+ (R10907, EC 1.1.1.363). Catalysed by glucose-6-phosphate 1-dehydrogenase: MDS_3422, MDS_4830.
Step 2: D-Glucono-1,5-lactone 6-phosphate <=> 6-Phospho-D-gluconate. Reaction R02035 (MDS_3421), as in step 2 of reaction sequence 5.
Step 3: 6-Phospho-D-gluconate <=> D-Ribulose 5-phosphate. Reaction R01528 or R10221. No gene is listed for this step.
Step 4: D-Ribulose 5-phosphate <=> D-Xylulose 5-phosphate. Reaction R01529 (MDS_4333), as in step 4 of reaction sequence 3.
Step 5: From the product of step 3: D-Ribulose 5-phosphate <=> D-Ribose 5-phosphate. Reaction R01056 (MDS_4554), as in step 5 of reaction sequence 3.
Step 6: D-Ribose 5-phosphate + D-Xylulose 5-phosphate <=> Sedoheptulose 7-phosphate + D-Glyceraldehyde 3-phosphate. Reaction R01641 (MDS_0492, MDS_1706, MDS_1707), as in step 3 of reaction sequence 3.
Step 7: Sedoheptulose 7-phosphate + D-Glyceraldehyde 3-phosphate <=> D-Erythrose 4-phosphate + D-Fructose 6-phosphate. Reaction R08575 (MDS_2966), as in step 2 of reaction sequence 3.
Step 8: D-Erythrose 4-phosphate + D-Xylulose 5-phosphate <=> D-Fructose 6-phosphate + D-Glyceraldehyde 3-phosphate. Reaction R01067 (MDS_0492, MDS_1706, MDS_1707), as in step 1 of reaction sequence 3.
Step 9: D-Fructose 6-phosphate <=> alpha-D-Glucose 6-phosphate. alpha-D-Glucose 6-phosphate <=> D-Fructose 6-phosphate (R13199, EC 5.3.1.9). Catalysed by glucose-6-phosphate isomerase: MDS_3898.
Step 10: alpha-D-Glucose 6-phosphate <=> beta-D-Glucose 6-phosphate (R02739, EC 5.1.3.15, 5.3.1.9). Catalysed by glucose-6-phosphate 1-epimerase: MDS_0112; glucose-6-phosphate isomerase: MDS_3898.

Reaction sequence 13 (genes listed for only part of it)
Step 1: Acetyl-CoA <=> Pyruvate. Reaction R01196 or R10866. No gene is listed for this step.
Step 2: Pyruvate <=> Phosphoenolpyruvate. ATP + Pyruvate + H2O <=> AMP + Phosphoenolpyruvate + Orthophosphate (R00199, EC 2.7.9.2). Catalysed by pyruvate, water dikinase: MDS_2635.
Step 3: Phosphoenolpyruvate <=> Oxaloacetate. Orthophosphate + Oxaloacetate <=> H2O + Phosphoenolpyruvate + CO2 (R00345, EC 4.1.1.31). Catalysed by phosphoenolpyruvate carboxylase: MDS_3687.
  Alternative to steps 2-3: Pyruvate <=> Oxaloacetate. ATP + Pyruvate + HCO3- <=> ADP + Orthophosphate + Oxaloacetate (R00344, EC 6.4.1.1). Catalysed by pyruvate carboxylase subunit A: MDS_4823; pyruvate carboxylase subunit B: MDS_4822.
Step 4: Oxaloacetate <=> (S)-Malate. Reaction R00342. No gene is listed for this step.
Step 5: (S)-Malate <=> Fumarate. Reaction R01082 (MDS_3557, MDS_3157), as in step 7 of reaction sequence 2.
Step 6: Fumarate <=> Succinate. Reaction R02164 (MDS_2258, MDS_2259, MDS_2256, MDS_2257), as in step 6 of reaction sequence 2.
Step 7: Succinate <=> Succinyl-CoA. ATP + Succinate + CoA <=> ADP + Orthophosphate + Succinyl-CoA (R00405, EC 6.2.1.5). Catalysed by succinyl-CoA synthetase alpha subunit: MDS_2264; succinyl-CoA synthetase beta subunit: MDS_2263.
Step 8: Succinyl-CoA <=> 2-Oxoglutarate. Reaction R01197. No gene is listed for this step.
Step 9: 2-Oxoglutarate <=> Isocitrate. Isocitrate + NADP+ <=> 2-Oxoglutarate + CO2 + NADPH + H+ (R00267, EC 1.1.1.42). Catalysed by isocitrate dehydrogenase: MDS_2373, MDS_2374.
Step 10: Isocitrate <=> cis-Aconitate. Isocitrate <=> cis-Aconitate + H2O (R01900, EC 4.2.1.3). Catalysed by aconitate hydratase 2 / 2-methylisocitrate dehydratase: MDS_2127; aconitate hydratase A / 2-methylisocitrate dehydratase: MDS_2995.
Step 11: cis-Aconitate <=> Citrate. Citrate <=> cis-Aconitate + H2O (R01325, EC 4.2.1.3). Catalysed by aconitate hydratase 2 / 2-methylisocitrate dehydratase: MDS_2127; aconitate hydratase A / 2-methylisocitrate dehydratase: MDS_2995.
Step 12: Citrate <=> (3S)-Citryl-CoA. Reaction R01322. No gene is listed for this step.
Step 13: (3S)-Citryl-CoA <=> Oxaloacetate + Acetyl-CoA. Reaction R00354. No gene is listed for this step.

Reaction sequence 14
Step 1: Phenylacetic acid <=> Phenylacetyl-CoA. ATP + Phenylacetic acid + CoA <=> AMP + Diphosphate + Phenylacetyl-CoA (R02539, EC 6.2.1.30). Catalysed by phenylacetate-CoA ligase: MDS_2866.
Step 2: Phenylacetyl-CoA <=> 2-(1,2-Epoxy-1,2-dihydrophenyl)acetyl-CoA. Phenylacetyl-CoA + Oxygen + NADPH + H+ <=> 2-(1,2-Epoxy-1,2-dihydrophenyl)acetyl-CoA + H2O + NADP+ (R09838, EC 1.14.13.149). Catalysed by ring-1,2-phenylacetyl-CoA epoxidase subunit PaaA: MDS_2867; ring-1,2-phenylacetyl-CoA epoxidase subunit PaaB: MDS_2868; ring-1,2-phenylacetyl-CoA epoxidase subunit PaaC: MDS_2869; ring-1,2-phenylacetyl-CoA epoxidase subunit PaaD: MDS_2870; ring-1,2-phenylacetyl-CoA epoxidase subunit PaaE: MDS_2871.
Step 3: 2-(1,2-Epoxy-1,2-dihydrophenyl)acetyl-CoA <=> 2-Oxepin-2(3H)-ylideneacetyl-CoA (R09837, EC 5.3.3.18). Catalysed by 2-(1,2-epoxy-1,2-dihydrophenyl)acetyl-CoA isomerase: MDS_2862.
Step 4: 2-Oxepin-2(3H)-ylideneacetyl-CoA <=> 3-Oxo-5,6-dehydrosuberyl-CoA semialdehyde. 2-Oxepin-2(3H)-ylideneacetyl-CoA + H2O <=> 3-Oxo-5,6-dehydrosuberyl-CoA semialdehyde (R09836, EC 3.3.2.12). Catalysed by oxepin-CoA hydrolase / 3-oxo-5,6-dehydrosuberyl-CoA semialdehyde dehydrogenase: MDS_2874.
Step 5: 3-Oxo-5,6-dehydrosuberyl-CoA semialdehyde <=> 3-Oxo-5,6-dehydrosuberyl-CoA. 3-Oxo-5,6-dehydrosuberyl-CoA semialdehyde + NADP+ + H2O <=> 3-Oxo-5,6-dehydrosuberyl-CoA + NADPH + H+ (R09820, EC 1.2.1.91). Catalysed by oxepin-CoA hydrolase / 3-oxo-5,6-dehydrosuberyl-CoA semialdehyde dehydrogenase: MDS_2874.
Step 6: 3-Oxo-5,6-dehydrosuberyl-CoA <=> 5-Carboxy-2-pentenoyl-CoA. 3-Oxo-5,6-dehydrosuberyl-CoA + CoA <=> 5-Carboxy-2-pentenoyl-CoA + Acetyl-CoA (R09839, EC 2.3.1.223). Catalysed by 2-(1,2-epoxy-1,2-dihydrophenyl)acetyl-CoA isomerase: MDS_2862.
Step 7: 5-Carboxy-2-pentenoyl-CoA <=> (3S)-3-Hydroxyadipyl-CoA. 5-Carboxy-2-pentenoyl-CoA + H2O <=> (3S)-3-Hydroxyadipyl-CoA (R06942, EC 4.2.1.17). Catalysed by enoyl-CoA hydratase: MDS_2861; 3-hydroxyacyl-CoA dehydrogenase / enoyl-CoA hydratase / 3-hydroxybutyryl-CoA epimerase: MDS_2116; 3-hydroxyacyl-CoA dehydrogenase / enoyl-CoA hydratase / 3-hydroxybutyryl-CoA epimerase / enoyl-CoA isomerase: MDS_1633.
Step 8: (3S)-3-Hydroxyadipyl-CoA <=> 3-Oxoadipyl-CoA. (3S)-3-Hydroxyadipyl-CoA + NAD+ <=> 3-Oxoadipyl-CoA + NADH + H+ (R06941, EC 1.1.1.157, 1.1.1.35). Catalysed by 3-hydroxybutyryl-CoA dehydrogenase: MDS_2863; 3-hydroxyacyl-CoA dehydrogenase / enoyl-CoA hydratase / 3-hydroxybutyryl-CoA epimerase: MDS_2116; 3-hydroxyacyl-CoA dehydrogenase / enoyl-CoA hydratase / 3-hydroxybutyryl-CoA epimerase / enoyl-CoA isomerase: MDS_1633.
Step 9: 3-Oxoadipyl-CoA <=> Succinyl-CoA. Succinyl-CoA + Acetyl-CoA <=> CoA + 3-Oxoadipyl-CoA (R00829, EC 2.3.1.16, 2.3.1.174). Catalysed by acetyl-CoA acyltransferase: MDS_1634, MDS_3526; 3-oxoadipyl-CoA thiolase: MDS_2755, MDS_2865, MDS_4160.

Reaction sequence 15 (genes listed for only part of it)
Step 1: L-Lysine <=> 5-Aminopentanamide. Reaction R00449. No gene is listed for this step.
Step 2: 5-Aminopentanamide <=> 5-Aminopentanoate. Reaction R02273. No gene is listed for this step.
Step 3: 5-Aminopentanoate <=> 5-Oxopentanoate. 5-Aminopentanoate + 2-Oxoglutarate <=> 5-Oxopentanoate + L-Glutamate (R02274, EC 2.6.1.48). Catalysed by 5-aminovalerate/4-aminobutyrate aminotransferase: MDS_0286.
Step 4: 5-Oxopentanoate <=> Glutarate. 5-Oxopentanoate + NAD+ + H2O <=> Glutarate + NADH + H+ (R02401, EC 1.2.1.20). Catalysed by succinate-semialdehyde dehydrogenase / glutarate-semialdehyde dehydrogenase: MDS_0285, MDS_4334.
Step 5: Glutarate + 2-Oxoglutarate <=> (S)-2-Hydroxyglutarate + Succinate. Reaction R12216. No gene is listed for this step.
Step 6: (S)-2-Hydroxyglutarate <=> 2-Oxoglutarate. Reaction R12217. No gene is listed for this step.
Step 7: From the product of step 4: Glutarate <=> Glutaryl-CoA. Glutarate + Succinyl-CoA <=> Glutaryl-CoA + Succinate (R13035, EC 2.8.3.-). Catalysed by glutaryl-CoA transferase: MDS_4758.
Step 8: Glutaryl-CoA <=> Crotonoyl-CoA. Glutaryl-CoA + Electron-transferring flavoprotein <=> Crotonoyl-CoA + Reduced electron-transferring flavoprotein + CO2 (R02488, EC 1.3.8.6). Catalysed by glutaryl-CoA dehydrogenase: MDS_4759.
Step 9: Crotonoyl-CoA <=> (S)-3-Hydroxybutanoyl-CoA. (S)-3-Hydroxybutanoyl-CoA <=> Crotonoyl-CoA + H2O (R03026, EC 4.2.1.17). Catalysed by enoyl-CoA hydratase: MDS_2861; 3-hydroxyacyl-CoA dehydrogenase / enoyl-CoA hydratase / 3-hydroxybutyryl-CoA epimerase: MDS_2116; 3-hydroxyacyl-CoA dehydrogenase / enoyl-CoA hydratase / 3-hydroxybutyryl-CoA epimerase / enoyl-CoA isomerase: MDS_1633.
Step 10: (S)-3-Hydroxybutanoyl-CoA <=> Acetoacetyl-CoA. (S)-3-Hydroxybutanoyl-CoA + NAD+ <=> Acetoacetyl-CoA + NADH + H+ (R01975, EC 1.1.1.35). Catalysed by 3-hydroxyacyl-CoA dehydrogenase / enoyl-CoA hydratase / 3-hydroxybutyryl-CoA epimerase: MDS_2116; 3-hydroxyacyl-CoA dehydrogenase / enoyl-CoA hydratase / 3-hydroxybutyryl-CoA epimerase / enoyl-CoA isomerase: MDS_1633; 3-hydroxyacyl-CoA dehydrogenase: MDS_2754.
Step 11: Acetoacetyl-CoA <=> Acetyl-CoA. 2 Acetyl-CoA <=> CoA + Acetoacetyl-CoA (R00238, EC 2.3.1.16, 2.3.1.9). Catalysed by acetyl-CoA C-acetyltransferase: MDS_0849, MDS_1190, MDS_2115, MDS_2683, MDS_3963, MDS_4125; acetyl-CoA acyltransferase: MDS_1634, MDS_3526.

Reaction sequence 16 (genes listed for only part of it)
Step 1: Glycine <=> L-Serine. 5,10-Methylenetetrahydrofolate + Glycine + H2O <=> Tetrahydrofolate + L-Serine (R00945, EC 2.1.2.1). Catalysed by glycine hydroxymethyltransferase: MDS_0862, MDS_0871, MDS_1373, MDS_1559, MDS_4451.
Step 2: L-Serine <=> Hydroxypyruvate. Reaction R00588. No gene is listed for this step.
Step 3: Hydroxypyruvate <=> D-Glycerate. D-Glycerate + NAD+ <=> Hydroxypyruvate + NADH + H+ (R01388, EC 1.1.1.29). Catalysed by glycerate dehydrogenase: MDS_3965.
Step 4: D-Glycerate <=> 2-Phospho-D-glycerate. D-Glycerate + ATP <=> 2-Phospho-D-glycerate + ADP (R08572, EC 2.7.1.165). Catalysed by glycerate 2-kinase: MDS_1496; glycerate 2-kinase: MDS_1904.
Step 5: 2-Phospho-D-glycerate <=> Phosphoenolpyruvate. 2-Phospho-D-glycerate <=> Phosphoenolpyruvate + H2O (R00658, EC 4.2.1.11). Catalysed by enolase 1/2/3: MDS_3310.
Step 6: Phosphoenolpyruvate <=> Oxaloacetate. Reaction R00345 (MDS_3687), as in step 3 of reaction sequence 13.
Step 7: Oxaloacetate <=> (S)-Malate. Reaction R00342. No gene is listed for this step.
Step 8: (S)-Malate <=> L-Malyl-CoA. Reaction R01256. No gene is listed for this step.
Step 9: L-Malyl-CoA <=> Glyoxylate. Reaction R00473. No gene is listed for this step.
Step 10: Glyoxylate <=> Glycine. Reaction R00588. No gene is listed for this step.

Reaction sequence 17 (genes listed for only part of it)
Step 1: L-Aspartate <=> 4-Phospho-L-aspartate. ATP + L-Aspartate <=> ADP + 4-Phospho-L-aspartate (R00480, EC 2.7.2.4). Catalysed by aspartate kinase: MDS_1756.
Step 2: 4-Phospho-L-aspartate <=> L-Aspartate 4-semialdehyde. L-Aspartate 4-semialdehyde + Orthophosphate + NADP+ <=> 4-Phospho-L-aspartate + NADPH + H+ (R02291, EC 1.2.1.11). Catalysed by aspartate-semialdehyde dehydrogenase: MDS_1998.
Step 3: L-Aspartate 4-semialdehyde <=> L-2,4-Diaminobutanoate. Reaction R06977 (MDS_1793, MDS_0068), as in step 3 of reaction sequence 8.
Step 4: L-2,4-Diaminobutanoate <=> N(gamma)-Acetyldiaminobutyrate. Reaction R06978. No gene is listed for this step.
Step 5: N(gamma)-Acetyldiaminobutyrate <=> Ectoine. Reaction R06979. No gene is listed for this step.

Reaction sequence 18 (genes listed for only part of it)
Step 1: S,S-Dimethyl-beta-propiothetin <=> 3-(Methylthio)propanoate. Reaction R10333. No gene is listed for this step.
Step 2: 3-(Methylthio)propanoate <=> 3-(Methylthio)propanoyl-CoA. ATP + 3-(Methylthio)propanoate + CoA <=> AMP + Diphosphate + 3-(Methylthio)propanoyl-CoA (R10820, EC 6.2.1.44). Catalysed by 3-(methylthio)propionyl---CoA ligase: MDS_4122.
Step 3: 3-(Methylthio)propanoyl-CoA <=> 3-(Methylthio)acryloyl-CoA. 3-(Methylthio)propanoyl-CoA + Acceptor <=> 3-(Methylthio)acryloyl-CoA + Reduced acceptor (R11130, EC 1.3.99.41). Catalysed by 3-(methylsulfanyl)propanoyl-CoA dehydrogenase: MDS_0439, MDS_4124, MDS_4398, MDS_4400.
Step 4: 3-(Methylthio)acryloyl-CoA <=> Methanethiol + Acetaldehyde. Reaction R10936. No gene is listed for this step.

Further reactions
  Acetyl-CoA <=> Malonyl-CoA. ATP + Acetyl-CoA + HCO3- <=> ADP + Orthophosphate + Malonyl-CoA (R00742, EC 6.4.1.2). Catalysed by acetyl-CoA carboxylase, biotin carboxylase subunit: MDS_0800; acetyl-CoA carboxylase carboxyl transferase subunit alpha: MDS_3314; acetyl-CoA carboxylase carboxyl transferase subunit beta: MDS_2003; acetyl-CoA carboxylase biotin carboxyl carrier protein: MDS_0801.
  3-Hydroxypropionyl-CoA <=> Propenoyl-CoA. 3-Hydroxypropionyl-CoA <=> Propenoyl-CoA + H2O (R03045, EC 4.2.1.17). Catalysed by enoyl-CoA hydratase: MDS_2861; 3-hydroxyacyl-CoA dehydrogenase / enoyl-CoA hydratase / 3-hydroxybutyryl-CoA epimerase: MDS_2116; 3-hydroxyacyl-CoA dehydrogenase / enoyl-CoA hydratase / 3-hydroxybutyryl-CoA epimerase / enoyl-CoA isomerase: MDS_1633.
  Propenoyl-CoA <=> Propanoyl-CoA. Propanoyl-CoA + NADP+ <=> Propenoyl-CoA + NADPH + H+ (R00919, EC 1.3.1.-). Catalysed by acrylyl-CoA reductase (NADPH): MDS_2233.
  (R)-3-Hydroxybutanoyl-CoA <=> Crotonoyl-CoA. (R)-3-Hydroxybutanoyl-CoA <=> Crotonoyl-CoA + H2O (R03027, EC 4.2.1.55). Catalysed by 3-hydroxybutyryl-CoA dehydratase: MDS_1551.
  Oxaloacetate + Acetyl-CoA <=> Citrate. Citrate + CoA <=> Acetyl-CoA + H2O + Oxaloacetate (R00351, EC 2.3.3.1, 2.3.3.5). Catalysed by citrate synthase: MDS_2255, MDS_2827; 2-methylcitrate synthase: MDS_2639.
  Isocitrate <=> Oxalosuccinate. Isocitrate + NADP+ <=> Oxalosuccinate + NADPH + H+ (R01899, EC 1.1.1.42). Catalysed by isocitrate dehydrogenase: MDS_2373, MDS_2374.
  Oxalosuccinate <=> 2-Oxoglutarate. Oxalosuccinate <=> 2-Oxoglutarate + CO2 (R00268, EC 1.1.1.42). Catalysed by isocitrate dehydrogenase: MDS_2373, MDS_2374.
  2-Oxoglutarate <=> L-Glutamate. L-Glutamate + NADP+ + H2O <=> 2-Oxoglutarate + Ammonia + NADPH + H+ (R00248, EC 1.4.1.13, 1.4.1.4). Catalysed by glutamate dehydrogenase (NADP+): MDS_3091; glutamate synthase (NADPH) large chain: MDS_0587; glutamate synthase (NADPH) small chain: MDS_0589.
  Acetate <=> Acetyl-CoA. ATP + Acetate + CoA <=> AMP + Diphosphate + Acetyl-CoA (R00235, EC 6.2.1.1). Catalysed by acetyl-CoA synthetase: MDS_2685, MDS_3395, MDS_3901.
  10-Formyltetrahydrofolate <=> 5,10-Methenyltetrahydrofolate. 5,10-Methenyltetrahydrofolate + H2O <=> 10-Formyltetrahydrofolate + H+ (R01655, EC 3.5.4.9). Catalysed by methylenetetrahydrofolate dehydrogenase (NADP+) / methenyltetrahydrofolate cyclohydrolase: MDS_2148.
  5,10-Methenyltetrahydrofolate <=> 5,10-Methylenetetrahydrofolate. 5,10-Methylenetetrahydrofolate + NADP+ <=> 5,10-Methenyltetrahydrofolate + NADPH (R01220, EC 1.5.1.5). Catalysed by methylenetetrahydrofolate dehydrogenase (NADP+) / methenyltetrahydrofolate cyclohydrolase: MDS_2148.
  5,10-Methylenetetrahydrofolate <=> 5-Methyltetrahydrofolate. 5-Methyltetrahydrofolate + NAD+ <=> 5,10-Methylenetetrahydrofolate + NADH + H+ (R07168, EC 1.5.1.54). Catalysed by methylenetetrahydrofolate reductase (NADH): MDS_0096, MDS_0480.
  5-Carboxymethyl-2-hydroxymuconate <=> 5-Carboxy-2-oxohept-3-enedioate (R04379, EC 5.3.3.10). Catalysed by 5-carboxymethyl-2-hydroxymuconate isomerase: MDS_1370.
  3-Oxopropanoate <=> Acetyl-CoA. 3-Oxopropanoate + CoA + NAD+ <=> Acetyl-CoA + CO2 + NADH + H+ (R00705, EC 1.2.1.18, 1.2.1.27). Catalysed by malonate-semialdehyde dehydrogenase (acetylating) / methylmalonate-semialdehyde dehydrogenase: MDS_1433, MDS_4000.
  3-Oxopropanoate <=> Acetyl-CoA. 3-Oxopropanoate + CoA + NADP+ <=> Acetyl-CoA + CO2 + NADPH + H+ (R00706, EC 1.2.1.18). Catalysed by malonate-semialdehyde dehydrogenase (acetylating) / methylmalonate-semialdehyde dehydrogenase: MDS_1433, MDS_4000.
  Oxaloacetate <=> Phosphoenolpyruvate. ATP + Oxaloacetate <=> ADP + Phosphoenolpyruvate + CO2 (R00341, EC 4.1.1.49). Catalysed by phosphoenolpyruvate carboxykinase (ATP): MDS_0427.
  (S)-Malate <=> Pyruvate + CO2. (S)-Malate + NADP+ <=> Pyruvate + CO2 + NADPH + H+ (R00216, EC 1.1.1.40). Catalysed by malate dehydrogenase (oxaloacetate-decarboxylating)(NADP+): MDS_0578.
  Thiosulfate <=> Sulfate. Thiosulfate + 5 H2O + 8 Ferricytochrome c <=> 2 Sulfate + 8 Ferrocytochrome c + 10 H+ (R10151). Catalysed by sulfur-oxidizing protein SoxY: MDS_2941.
  Acetate <=> Acetyl-CoA. ATP + Acetate + CoA <=> ADP + Acetyl-CoA + Orthophosphate (R00229, EC 6.2.1.13). Catalysed by acetate---CoA ligase (ADP-forming): MDS_2753.
  Acetaldehyde <=> Acetate. Acetaldehyde + NADP+ + H2O <=> Acetate + NADPH + H+ (R00711, EC 1.2.1.-). Catalysed by aldehyde dehydrogenase: MDS_2936.
  Glycolaldehyde <=> Glycolate. Glycolaldehyde + NAD+ + H2O <=> Glycolate + NADH + H+ (R01333, EC 1.2.1.21). Catalysed by lactaldehyde dehydrogenase / glycolaldehyde dehydrogenase: MDS_2679.
  Glycolate <=> Glyoxylate. Glycolate + Oxygen <=> Glyoxylate + Hydrogen peroxide (R00475, EC 1.1.3.15). Catalysed by glycolate dehydrogenase FAD-linked subunit: MDS_0217; glycolate dehydrogenase FAD-binding subunit: MDS_0216; glycolate dehydrogenase iron-sulfur subunit: MDS_0215.
  Glycolate <=> Glyoxylate. Glycolate + Acceptor <=> Glyoxylate + Reduced acceptor (R00476, EC 1.1.99.14). Catalysed by glycolate dehydrogenase FAD-linked subunit: MDS_0217; glycolate dehydrogenase FAD-binding subunit: MDS_0216; glycolate dehydrogenase iron-sulfur subunit: MDS_0215.
  Glycolate <=> Glyoxylate. Glycolate + NAD+ <=> Glyoxylate + NADH + H+ (R00717, EC 1.1.1.29). Catalysed by glycerate dehydrogenase: MDS_3965.
  Fumarate + Acetoacetate <=> 4-Fumarylacetoacetate. Acetoacetate + Fumarate <=> 4-Fumarylacetoacetate + H2O (R01364, EC 3.7.1.2). Catalysed by fumarylacetoacetate (FAA) hydrolase: MDS_3145.
  (S)-Malate <=> Glyoxylate. (S)-Malate + CoA <=> Acetyl-CoA + H2O + Glyoxylate (R00472, EC 2.3.3.9). Catalysed by malate synthase: MDS_0213, MDS_4415.
  Pyruvate <=> Phosphoenolpyruvate. ATP + Pyruvate <=> ADP + Phosphoenolpyruvate (R00200, EC 2.7.1.40). Catalysed by pyruvate kinase: MDS_1903, MDS_3552.
  Pyruvate <=> Acetyl-CoA. Pyruvate + CoA + NAD+ <=> Acetyl-CoA + CO2 + NADH + H+ (R00209, EC 1.2.1.104). Catalysed by pyruvate dehydrogenase E1 component: MDS_0649; dihydrolipoyl dehydrogenase: MDS_1155, MDS_2262; pyruvate dehydrogenase E2 component (dihydrolipoyllysine-residue acetyltransferase): MDS_0648.
  Pyruvate + Succinate semialdehyde <=> 2,4-Dihydroxyhept-2-enedioate. Succinate semialdehyde + Pyruvate <=> 2,4-Dihydroxyhept-2-enedioate (R01647, EC 4.1.2.52). Catalysed by 4-hydroxy-2-oxoheptanedioate aldolase: MDS_0831.
  Succinate semialdehyde <=> Succinate. Succinate semialdehyde + NAD+ + H2O <=> Succinate + NADH + H+ (R00713, EC 1.2.1.16). Catalysed by succinate-semialdehyde dehydrogenase / glutarate-semialdehyde dehydrogenase: MDS_0285, MDS_4334.
  Succinate semialdehyde <=> Succinate. Succinate semialdehyde + NADP+ + H2O <=> Succinate + NADPH + H+ (R00714, EC 1.2.1.16, 1.2.1.79). Catalysed by succinate-semialdehyde dehydrogenase / glutarate-semialdehyde dehydrogenase: MDS_0285, MDS_4334.
  (S)-3-Hydroxybutanoyl-CoA <=> Acetoacetyl-CoA. (S)-3-Hydroxybutanoyl-CoA + NADP+ <=> Acetoacetyl-CoA + NADPH + H+ (R01976, EC 1.1.1.157). Catalysed by 3-hydroxybutyryl-CoA dehydrogenase: MDS_2863.
  4-Methylcatechol <=> 3-Methyl-cis,cis-hexadienedioate. 4-Methylcatechol + Oxygen <=> 3-Methyl-cis,cis-hexadienedioate (R05299, EC 1.13.11.1). Catalysed by catechol 1,2-dioxygenase: MDS_4186.
  3-Methyl-cis,cis-hexadienedioate <=> 3-Methylmuconolactone (R09229, EC 5.5.1.1). Catalysed by muconate cycloisomerase: MDS_4188.
  L-Glutamate <=> L-Glutamine. 2 L-Glutamate + NADP+ <=> L-Glutamine + 2-Oxoglutarate + NADPH + H+ (R00114, EC 1.4.1.13). Catalysed by glutamate synthase (NADPH) large chain: MDS_0587; glutamate synthase (NADPH) small chain: MDS_0589.
  L-Glutamate <=> 2-Oxoglutarate. L-Glutamate + NAD+ + H2O <=> 2-Oxoglutarate + Ammonia + NADH + H+ (R00243, EC 1.4.1.2). Catalysed by glutamate dehydrogenase: MDS_3198.
  2-Oxoglutarate <=> Succinyl-CoA. 2-Oxoglutarate + CoA + NAD+ <=> Succinyl-CoA + CO2 + NADH + H+ (R08549, EC 1.2.1.105). Catalysed by 2-oxoglutarate dehydrogenase E1 component: MDS_2260; dihydrolipoyl dehydrogenase: MDS_1155, MDS_2262; 2-oxoglutarate dehydrogenase E2 component (dihydrolipoamide succinyltransferase): MDS_2261.

This pathway is Microbial metabolism in diverse environments - Ectopseudomonas mendocina NK-01.
KEGG pathway pmk01120
Class: Pathway map
